One subsystem of Model Exported from COBRA Toolbox (emilpaulitz/PCM), a genome-scale metabolic model of an organism or community that the file does not name: 5926 reactions and 125 genes (part 60 of 223).

reaction | equation | compartment | EC | gene rule | PMID
photosystem II | 2 H2O, water [chloroplast] + 4 H+, proton [chloroplast] + 4 Photon [chloroplast] + 2 Plastoquinone-9 [chloroplast] + 0.00847227 prot_G00024 [chloroplast] + 0.00585607 prot_G00137 [chloroplast] + 0.00852701 prot_G00232 [chloroplast] + 0.0043989 prot_G00284 [chloroplast] + 0.00411388 prot_G00503 [chloroplast] + 0.00354605 prot_G00579 [chloroplast] + 0.00334461 prot_G00816 [chloroplast] + 0.00747528 prot_G01199 [chloroplast] + 0.0106338 prot_G01365 [chloroplast] + 0.0170967 prot_G01639 [chloroplast] + 0.0033811 prot_G01684 [chloroplast] + 0.0266649 prot_G01696 [chloroplast] + 0.0118793 prot_G01726 [chloroplast] + 0.0144323 prot_P56761 [chloroplast] + 0.00342562 prot_P56779 [chloroplast] + 0.00150243 prot_P56781 [chloroplast] + 0.0025454 prot_P56782 [chloroplast] + 0.00239724 prot_P56790 [chloroplast] + 0.00163125 prot_P60129 [chloroplast] + 0.00139477 prot_P61839 [chloroplast] + 0.00161446 prot_P62095 [chloroplast] + 0.00152104 prot_P62100 [chloroplast] + 0.00138054 prot_P62109 [chloroplast] + 0.00172321 prot_P62113 [chloroplast] => O2, oxygen [chloroplast] + 4 H+, proton [thylakoidLumen] + 2 Plastoquinol-9 [chloroplast] | several | 1.10.3.9 | ATTanz_1_CG10040 and ATTanz_1_CG10590 and ATTanz_1_CG10930 and ATTanz_1_CG11570 and ATTanz_1_1G15490 and ATTanz_1_1G42390 and ATTanz_1_1G59910 and ATTanz_1_1G70640 and ATTanz_1_2G14190 and ATTanz_1_2G29960 and ATTanz_1_3G30260 and ATTanz_1_4G14150 and ATTanz_1_5G66040 and AtCg00070 and AtCg00080 and AtCg00220 and AtCg00270 and AtCg00300 and AtCg00550 and AtCg00560 and AtCg00570 and AtCg00580 and AtCg00690 and AtCg00700 | -
photosystem II | 2 H2O, water [chloroplast] + 4 H+, proton [chloroplast] + 4 Photon [chloroplast] + 2 Plastoquinone-9 [chloroplast] + 0.00847227 prot_G00024 [chloroplast] + 0.00585607 prot_G00137 [chloroplast] + 0.00852701 prot_G00232 [chloroplast] + 0.0043989 prot_G00284 [chloroplast] + 0.00411388 prot_G00503 [chloroplast] + 0.00354605 prot_G00579 [chloroplast] + 0.00334461 prot_G00816 [chloroplast] + 0.00747528 prot_G01199 [chloroplast] + 0.0106338 prot_G01365 [chloroplast] + 0.0118793 prot_G01589 [chloroplast] + 0.0033811 prot_G01636 [chloroplast] + 0.0167511 prot_G01767 [chloroplast] + 0.014829 prot_G01779 [chloroplast] + 0.0144323 prot_P56761 [chloroplast] + 0.00342562 prot_P56779 [chloroplast] + 0.00150243 prot_P56781 [chloroplast] + 0.0025454 prot_P56782 [chloroplast] + 0.00239724 prot_P56790 [chloroplast] + 0.00163125 prot_P60129 [chloroplast] + 0.00139477 prot_P61839 [chloroplast] + 0.00161446 prot_P62095 [chloroplast] + 0.00152104 prot_P62100 [chloroplast] + 0.00138054 prot_P62109 [chloroplast] + 0.00172321 prot_P62113 [chloroplast] => O2, oxygen [chloroplast] + 4 H+, proton [thylakoidLumen] + 2 Plastoquinol-9 [chloroplast] | several | 1.10.3.9 | ATTanz_1_CG10300 and ATTanz_1_CG10430 and ATTanz_1_CG11040 and ATTanz_1_CG11350 and ATTanz_1_1G15490 and ATTanz_1_1G42390 and ATTanz_1_1G59910 and ATTanz_1_1G70640 and ATTanz_1_2G14190 and ATTanz_1_2G29960 and ATTanz_1_3G30260 and ATTanz_1_4G14150 and ATTanz_1_5G66040 and AtCg00070 and AtCg00080 and AtCg00220 and AtCg00270 and AtCg00300 and AtCg00550 and AtCg00560 and AtCg00570 and AtCg00580 and AtCg00690 and AtCg00700 | -
photosystem II | 2 H2O, water [chloroplast] + 4 H+, proton [chloroplast] + 4 Photon [chloroplast] + 2 Plastoquinone-9 [chloroplast] + 0.00847227 prot_G00024 [chloroplast] + 0.00585607 prot_G00137 [chloroplast] + 0.00852701 prot_G00232 [chloroplast] + 0.0043989 prot_G00284 [chloroplast] + 0.00411388 prot_G00503 [chloroplast] + 0.00354605 prot_G00579 [chloroplast] + 0.00334461 prot_G00816 [chloroplast] + 0.00721216 prot_G01079 [chloroplast] + 0.0106338 prot_G01365 [chloroplast] + 0.0162694 prot_G01576 [chloroplast] + 0.0266649 prot_G01619 [chloroplast] + 0.0033811 prot_G01740 [chloroplast] + 0.0118793 prot_G01761 [chloroplast] + 0.0144323 prot_P56761 [chloroplast] + 0.00342562 prot_P56779 [chloroplast] + 0.00150243 prot_P56781 [chloroplast] + 0.0025454 prot_P56782 [chloroplast] + 0.00239724 prot_P56790 [chloroplast] + 0.00163125 prot_P60129 [chloroplast] + 0.00139477 prot_P61839 [chloroplast] + 0.00161446 prot_P62095 [chloroplast] + 0.00152104 prot_P62100 [chloroplast] + 0.00138054 prot_P62109 [chloroplast] + 0.00172321 prot_P62113 [chloroplast] => O2, oxygen [chloroplast] + 4 H+, proton [thylakoidLumen] + 2 Plastoquinol-9 [chloroplast] | several | 1.10.3.9 | ATTanz_1_CG10500 and ATTanz_1_CG10730 and ATTanz_1_CG11160 and ATTanz_1_CG12230 and ATTanz_1_1G15490 and ATTanz_1_1G42390 and ATTanz_1_1G59910 and ATTanz_1_1G70640 and ATTanz_1_2G14190 and ATTanz_1_2G29960 and ATTanz_1_3G30260 and ATTanz_1_4G28350 and ATTanz_1_5G66040 and AtCg00070 and AtCg00080 and AtCg00220 and AtCg00270 and AtCg00300 and AtCg00550 and AtCg00560 and AtCg00570 and AtCg00580 and AtCg00690 and AtCg00700 | -
photosystem II | 2 H2O, water [chloroplast] + 4 H+, proton [chloroplast] + 4 Photon [chloroplast] + 2 Plastoquinone-9 [chloroplast] + 0.00847227 prot_G00024 [chloroplast] + 0.00585607 prot_G00137 [chloroplast] + 0.00852701 prot_G00232 [chloroplast] + 0.0043989 prot_G00284 [chloroplast] + 0.00411388 prot_G00503 [chloroplast] + 0.00354605 prot_G00579 [chloroplast] + 0.00334461 prot_G00816 [chloroplast] + 0.00747528 prot_G01199 [chloroplast] + 0.0106338 prot_G01365 [chloroplast] + 0.0118793 prot_G01589 [chloroplast] + 0.0170967 prot_G01601 [chloroplast] + 0.0033811 prot_G01765 [chloroplast] + 0.014829 prot_G01779 [chloroplast] + 0.0144323 prot_P56761 [chloroplast] + 0.00342562 prot_P56779 [chloroplast] + 0.00150243 prot_P56781 [chloroplast] + 0.0025454 prot_P56782 [chloroplast] + 0.00239724 prot_P56790 [chloroplast] + 0.00163125 prot_P60129 [chloroplast] + 0.00139477 prot_P61839 [chloroplast] + 0.00161446 prot_P62095 [chloroplast] + 0.00152104 prot_P62100 [chloroplast] + 0.00138054 prot_P62109 [chloroplast] + 0.00172321 prot_P62113 [chloroplast] => O2, oxygen [chloroplast] + 4 H+, proton [thylakoidLumen] + 2 Plastoquinol-9 [chloroplast] | several | 1.10.3.9 | ATTanz_1_CG10300 and ATTanz_1_CG10430 and ATTanz_1_CG11030 and ATTanz_1_CG11360 and ATTanz_1_1G15490 and ATTanz_1_1G42390 and ATTanz_1_1G59910 and ATTanz_1_1G70640 and ATTanz_1_2G14190 and ATTanz_1_2G29960 and ATTanz_1_3G30260 and ATTanz_1_4G14150 and ATTanz_1_5G66040 and AtCg00070 and AtCg00080 and AtCg00220 and AtCg00270 and AtCg00300 and AtCg00550 and AtCg00560 and AtCg00570 and AtCg00580 and AtCg00690 and AtCg00700 | -
photosystem II | 2 H2O, water [chloroplast] + 4 H+, proton [chloroplast] + 4 Photon [chloroplast] + 2 Plastoquinone-9 [chloroplast] + 0.00847227 prot_G00024 [chloroplast] + 0.00585607 prot_G00137 [chloroplast] + 0.00852701 prot_G00232 [chloroplast] + 0.0043989 prot_G00284 [chloroplast] + 0.00411388 prot_G00503 [chloroplast] + 0.00354605 prot_G00579 [chloroplast] + 0.00334461 prot_G00816 [chloroplast] + 0.00747528 prot_G01199 [chloroplast] + 0.0106338 prot_G01365 [chloroplast] + 0.0033811 prot_G01568 [chloroplast] + 0.0118793 prot_G01589 [chloroplast] + 0.0170967 prot_G01731 [chloroplast] + 0.014829 prot_G01779 [chloroplast] + 0.0144323 prot_P56761 [chloroplast] + 0.00342562 prot_P56779 [chloroplast] + 0.00150243 prot_P56781 [chloroplast] + 0.0025454 prot_P56782 [chloroplast] + 0.00239724 prot_P56790 [chloroplast] + 0.00163125 prot_P60129 [chloroplast] + 0.00139477 prot_P61839 [chloroplast] + 0.00161446 prot_P62095 [chloroplast] + 0.00152104 prot_P62100 [chloroplast] + 0.00138054 prot_P62109 [chloroplast] + 0.00172321 prot_P62113 [chloroplast] => O2, oxygen [chloroplast] + 4 H+, proton [thylakoidLumen] + 2 Plastoquinol-9 [chloroplast] | several | 1.10.3.9 | ATTanz_1_CG10300 and ATTanz_1_CG10430 and ATTanz_1_CG10940 and ATTanz_1_CG11450 and ATTanz_1_1G15490 and ATTanz_1_1G42390 and ATTanz_1_1G59910 and ATTanz_1_1G70640 and ATTanz_1_2G14190 and ATTanz_1_2G29960 and ATTanz_1_3G30260 and ATTanz_1_4G14150 and ATTanz_1_5G66040 and AtCg00070 and AtCg00080 and AtCg00220 and AtCg00270 and AtCg00300 and AtCg00550 and AtCg00560 and AtCg00570 and AtCg00580 and AtCg00690 and AtCg00700 | -
photosystem II | 2 H2O, water [chloroplast] + 4 H+, proton [chloroplast] + 4 Photon [chloroplast] + 2 Plastoquinone-9 [chloroplast] + 0.00847227 prot_G00024 [chloroplast] + 0.00585607 prot_G00137 [chloroplast] + 0.00852701 prot_G00232 [chloroplast] + 0.0043989 prot_G00284 [chloroplast] + 0.00411388 prot_G00503 [chloroplast] + 0.00354605 prot_G00579 [chloroplast] + 0.00334461 prot_G00816 [chloroplast] + 0.00747528 prot_G01199 [chloroplast] + 0.0106338 prot_G01365 [chloroplast] + 0.0118793 prot_G01589 [chloroplast] + 0.0170967 prot_G01639 [chloroplast] + 0.0033811 prot_G01722 [chloroplast] + 0.014829 prot_G01779 [chloroplast] + 0.0144323 prot_P56761 [chloroplast] + 0.00342562 prot_P56779 [chloroplast] + 0.00150243 prot_P56781 [chloroplast] + 0.0025454 prot_P56782 [chloroplast] + 0.00239724 prot_P56790 [chloroplast] + 0.00163125 prot_P60129 [chloroplast] + 0.00139477 prot_P61839 [chloroplast] + 0.00161446 prot_P62095 [chloroplast] + 0.00152104 prot_P62100 [chloroplast] + 0.00138054 prot_P62109 [chloroplast] + 0.00172321 prot_P62113 [chloroplast] => O2, oxygen [chloroplast] + 4 H+, proton [thylakoidLumen] + 2 Plastoquinol-9 [chloroplast] | several | 1.10.3.9 | ATTanz_1_CG10300 and ATTanz_1_CG10430 and ATTanz_1_CG10930 and ATTanz_1_CG11460 and ATTanz_1_1G15490 and ATTanz_1_1G42390 and ATTanz_1_1G59910 and ATTanz_1_1G70640 and ATTanz_1_2G14190 and ATTanz_1_2G29960 and ATTanz_1_3G30260 and ATTanz_1_4G14150 and ATTanz_1_5G66040 and AtCg00070 and AtCg00080 and AtCg00220 and AtCg00270 and AtCg00300 and AtCg00550 and AtCg00560 and AtCg00570 and AtCg00580 and AtCg00690 and AtCg00700 | -
photosystem II | 2 H2O, water [chloroplast] + 4 H+, proton [chloroplast] + 4 Photon [chloroplast] + 2 Plastoquinone-9 [chloroplast] + 0.00847227 prot_G00024 [chloroplast] + 0.00585607 prot_G00137 [chloroplast] + 0.00852701 prot_G00232 [chloroplast] + 0.0043989 prot_G00284 [chloroplast] + 0.00411388 prot_G00503 [chloroplast] + 0.00354605 prot_G00579 [chloroplast] + 0.00334461 prot_G00816 [chloroplast] + 0.00747528 prot_G01199 [chloroplast] + 0.0106338 prot_G01365 [chloroplast] + 0.0033811 prot_G01636 [chloroplast] + 0.0266649 prot_G01698 [chloroplast] + 0.0118793 prot_G01706 [chloroplast] + 0.0167511 prot_G01767 [chloroplast] + 0.0144323 prot_P56761 [chloroplast] + 0.00342562 prot_P56779 [chloroplast] + 0.00150243 prot_P56781 [chloroplast] + 0.0025454 prot_P56782 [chloroplast] + 0.00239724 prot_P56790 [chloroplast] + 0.00163125 prot_P60129 [chloroplast] + 0.00139477 prot_P61839 [chloroplast] + 0.00161446 prot_P62095 [chloroplast] + 0.00152104 prot_P62100 [chloroplast] + 0.00138054 prot_P62109 [chloroplast] + 0.00172321 prot_P62113 [chloroplast] => O2, oxygen [chloroplast] + 4 H+, proton [thylakoidLumen] + 2 Plastoquinol-9 [chloroplast] | several | 1.10.3.9 | ATTanz_1_CG10190 and ATTanz_1_CG10540 and ATTanz_1_CG11040 and ATTanz_1_CG11350 and ATTanz_1_1G15490 and ATTanz_1_1G42390 and ATTanz_1_1G59910 and ATTanz_1_1G70640 and ATTanz_1_2G14190 and ATTanz_1_2G29960 and ATTanz_1_3G30260 and ATTanz_1_4G14150 and ATTanz_1_5G66040 and AtCg00070 and AtCg00080 and AtCg00220 and AtCg00270 and AtCg00300 and AtCg00550 and AtCg00560 and AtCg00570 and AtCg00580 and AtCg00690 and AtCg00700 | -
photosystem II | 2 H2O, water [chloroplast] + 4 H+, proton [chloroplast] + 4 Photon [chloroplast] + 2 Plastoquinone-9 [chloroplast] + 0.00847227 prot_G00024 [chloroplast] + 0.00585607 prot_G00137 [chloroplast] + 0.00852701 prot_G00232 [chloroplast] + 0.0043989 prot_G00284 [chloroplast] + 0.00411388 prot_G00503 [chloroplast] + 0.00354605 prot_G00579 [chloroplast] + 0.00334461 prot_G00816 [chloroplast] + 0.00747528 prot_G01199 [chloroplast] + 0.0106338 prot_G01365 [chloroplast] + 0.0170967 prot_G01601 [chloroplast] + 0.0266649 prot_G01698 [chloroplast] + 0.0118793 prot_G01706 [chloroplast] + 0.0033811 prot_G01765 [chloroplast] + 0.0144323 prot_P56761 [chloroplast] + 0.00342562 prot_P56779 [chloroplast] + 0.00150243 prot_P56781 [chloroplast] + 0.0025454 prot_P56782 [chloroplast] + 0.00239724 prot_P56790 [chloroplast] + 0.00163125 prot_P60129 [chloroplast] + 0.00139477 prot_P61839 [chloroplast] + 0.00161446 prot_P62095 [chloroplast] + 0.00152104 prot_P62100 [chloroplast] + 0.00138054 prot_P62109 [chloroplast] + 0.00172321 prot_P62113 [chloroplast] => O2, oxygen [chloroplast] + 4 H+, proton [thylakoidLumen] + 2 Plastoquinol-9 [chloroplast] | several | 1.10.3.9 | ATTanz_1_CG10190 and ATTanz_1_CG10540 and ATTanz_1_CG11030 and ATTanz_1_CG11360 and ATTanz_1_1G15490 and ATTanz_1_1G42390 and ATTanz_1_1G59910 and ATTanz_1_1G70640 and ATTanz_1_2G14190 and ATTanz_1_2G29960 and ATTanz_1_3G30260 and ATTanz_1_4G14150 and ATTanz_1_5G66040 and AtCg00070 and AtCg00080 and AtCg00220 and AtCg00270 and AtCg00300 and AtCg00550 and AtCg00560 and AtCg00570 and AtCg00580 and AtCg00690 and AtCg00700 | -
photosystem II | 2 H2O, water [chloroplast] + 4 H+, proton [chloroplast] + 4 Photon [chloroplast] + 2 Plastoquinone-9 [chloroplast] + 0.00847227 prot_G00024 [chloroplast] + 0.00585607 prot_G00137 [chloroplast] + 0.00852701 prot_G00232 [chloroplast] + 0.0043989 prot_G00284 [chloroplast] + 0.00411388 prot_G00503 [chloroplast] + 0.00354605 prot_G00579 [chloroplast] + 0.00334461 prot_G00816 [chloroplast] + 0.00747528 prot_G01199 [chloroplast] + 0.0106338 prot_G01365 [chloroplast] + 0.0033811 prot_G01568 [chloroplast] + 0.0266649 prot_G01698 [chloroplast] + 0.0118793 prot_G01706 [chloroplast] + 0.0170967 prot_G01731 [chloroplast] + 0.0144323 prot_P56761 [chloroplast] + 0.00342562 prot_P56779 [chloroplast] + 0.00150243 prot_P56781 [chloroplast] + 0.0025454 prot_P56782 [chloroplast] + 0.00239724 prot_P56790 [chloroplast] + 0.00163125 prot_P60129 [chloroplast] + 0.00139477 prot_P61839 [chloroplast] + 0.00161446 prot_P62095 [chloroplast] + 0.00152104 prot_P62100 [chloroplast] + 0.00138054 prot_P62109 [chloroplast] + 0.00172321 prot_P62113 [chloroplast] => O2, oxygen [chloroplast] + 4 H+, proton [thylakoidLumen] + 2 Plastoquinol-9 [chloroplast] | several | 1.10.3.9 | ATTanz_1_CG10190 and ATTanz_1_CG10540 and ATTanz_1_CG10940 and ATTanz_1_CG11450 and ATTanz_1_1G15490 and ATTanz_1_1G42390 and ATTanz_1_1G59910 and ATTanz_1_1G70640 and ATTanz_1_2G14190 and ATTanz_1_2G29960 and ATTanz_1_3G30260 and ATTanz_1_4G14150 and ATTanz_1_5G66040 and AtCg00070 and AtCg00080 and AtCg00220 and AtCg00270 and AtCg00300 and AtCg00550 and AtCg00560 and AtCg00570 and AtCg00580 and AtCg00690 and AtCg00700 | -
photosystem II | 2 H2O, water [chloroplast] + 4 H+, proton [chloroplast] + 4 Photon [chloroplast] + 2 Plastoquinone-9 [chloroplast] + 0.00847227 prot_G00024 [chloroplast] + 0.00585607 prot_G00137 [chloroplast] + 0.00852701 prot_G00232 [chloroplast] + 0.0043989 prot_G00284 [chloroplast] + 0.00411388 prot_G00503 [chloroplast] + 0.00354605 prot_G00579 [chloroplast] + 0.00334461 prot_G00816 [chloroplast] + 0.00747528 prot_G01199 [chloroplast] + 0.0106338 prot_G01365 [chloroplast] + 0.0170967 prot_G01639 [chloroplast] + 0.0266649 prot_G01698 [chloroplast] + 0.0118793 prot_G01706 [chloroplast] + 0.0033811 prot_G01722 [chloroplast] + 0.0144323 prot_P56761 [chloroplast] + 0.00342562 prot_P56779 [chloroplast] + 0.00150243 prot_P56781 [chloroplast] + 0.0025454 prot_P56782 [chloroplast] + 0.00239724 prot_P56790 [chloroplast] + 0.00163125 prot_P60129 [chloroplast] + 0.00139477 prot_P61839 [chloroplast] + 0.00161446 prot_P62095 [chloroplast] + 0.00152104 prot_P62100 [chloroplast] + 0.00138054 prot_P62109 [chloroplast] + 0.00172321 prot_P62113 [chloroplast] => O2, oxygen [chloroplast] + 4 H+, proton [thylakoidLumen] + 2 Plastoquinol-9 [chloroplast] | several | 1.10.3.9 | ATTanz_1_CG10190 and ATTanz_1_CG10540 and ATTanz_1_CG10930 and ATTanz_1_CG11460 and ATTanz_1_1G15490 and ATTanz_1_1G42390 and ATTanz_1_1G59910 and ATTanz_1_1G70640 and ATTanz_1_2G14190 and ATTanz_1_2G29960 and ATTanz_1_3G30260 and ATTanz_1_4G14150 and ATTanz_1_5G66040 and AtCg00070 and AtCg00080 and AtCg00220 and AtCg00270 and AtCg00300 and AtCg00550 and AtCg00560 and AtCg00570 and AtCg00580 and AtCg00690 and AtCg00700 | -
photosystem II | 2 H2O, water [chloroplast] + 4 H+, proton [chloroplast] + 4 Photon [chloroplast] + 2 Plastoquinone-9 [chloroplast] + 0.00847227 prot_G00024 [chloroplast] + 0.00585607 prot_G00137 [chloroplast] + 0.00852701 prot_G00232 [chloroplast] + 0.0043989 prot_G00284 [chloroplast] + 0.00411388 prot_G00503 [chloroplast] + 0.00354605 prot_G00579 [chloroplast] + 0.00334461 prot_G00816 [chloroplast] + 0.00747528 prot_G01199 [chloroplast] + 0.0106338 prot_G01365 [chloroplast] + 0.0170967 prot_G01639 [chloroplast] + 0.0033811 prot_G01684 [chloroplast] + 0.0118793 prot_G01706 [chloroplast] + 0.014829 prot_G01779 [chloroplast] + 0.0144323 prot_P56761 [chloroplast] + 0.00342562 prot_P56779 [chloroplast] + 0.00150243 prot_P56781 [chloroplast] + 0.0025454 prot_P56782 [chloroplast] + 0.00239724 prot_P56790 [chloroplast] + 0.00163125 prot_P60129 [chloroplast] + 0.00139477 prot_P61839 [chloroplast] + 0.00161446 prot_P62095 [chloroplast] + 0.00152104 prot_P62100 [chloroplast] + 0.00138054 prot_P62109 [chloroplast] + 0.00172321 prot_P62113 [chloroplast] => O2, oxygen [chloroplast] + 4 H+, proton [thylakoidLumen] + 2 Plastoquinol-9 [chloroplast] | several | 1.10.3.9 | ATTanz_1_CG10190 and ATTanz_1_CG10430 and ATTanz_1_CG10930 and ATTanz_1_CG11570 and ATTanz_1_1G15490 and ATTanz_1_1G42390 and ATTanz_1_1G59910 and ATTanz_1_1G70640 and ATTanz_1_2G14190 and ATTanz_1_2G29960 and ATTanz_1_3G30260 and ATTanz_1_4G14150 and ATTanz_1_5G66040 and AtCg00070 and AtCg00080 and AtCg00220 and AtCg00270 and AtCg00300 and AtCg00550 and AtCg00560 and AtCg00570 and AtCg00580 and AtCg00690 and AtCg00700 | -
photosystem II | 2 H2O, water [chloroplast] + 4 H+, proton [chloroplast] + 4 Photon [chloroplast] + 2 Plastoquinone-9 [chloroplast] + 0.00847227 prot_G00024 [chloroplast] + 0.00585607 prot_G00137 [chloroplast] + 0.00852701 prot_G00232 [chloroplast] + 0.0043989 prot_G00284 [chloroplast] + 0.00411388 prot_G00503 [chloroplast] + 0.00354605 prot_G00579 [chloroplast] + 0.00334461 prot_G00816 [chloroplast] + 0.00747528 prot_G01199 [chloroplast] + 0.0106338 prot_G01365 [chloroplast] + 0.0118793 prot_G01575 [chloroplast] + 0.0266649 prot_G01619 [chloroplast] + 0.0033811 prot_G01664 [chloroplast] + 0.0170967 prot_G01673 [chloroplast] + 0.0144323 prot_P56761 [chloroplast] + 0.00342562 prot_P56779 [chloroplast] + 0.00150243 prot_P56781 [chloroplast] + 0.0025454 prot_P56782 [chloroplast] + 0.00239724 prot_P56790 [chloroplast] + 0.00163125 prot_P60129 [chloroplast] + 0.00139477 prot_P61839 [chloroplast] + 0.00161446 prot_P62095 [chloroplast] + 0.00152104 prot_P62100 [chloroplast] + 0.00138054 prot_P62109 [chloroplast] + 0.00172321 prot_P62113 [chloroplast] => O2, oxygen [chloroplast] + 4 H+, proton [thylakoidLumen] + 2 Plastoquinol-9 [chloroplast] | several | 1.10.3.9 | ATTanz_1_CG10110 and ATTanz_1_CG10500 and ATTanz_1_CG11250 and ATTanz_1_CG11260 and ATTanz_1_1G15490 and ATTanz_1_1G42390 and ATTanz_1_1G59910 and ATTanz_1_1G70640 and ATTanz_1_2G14190 and ATTanz_1_2G29960 and ATTanz_1_3G30260 and ATTanz_1_4G14150 and ATTanz_1_5G66040 and AtCg00070 and AtCg00080 and AtCg00220 and AtCg00270 and AtCg00300 and AtCg00550 and AtCg00560 and AtCg00570 and AtCg00580 and AtCg00690 and AtCg00700 | -
photosystem II | 2 H2O, water [chloroplast] + 4 H+, proton [chloroplast] + 4 Photon [chloroplast] + 2 Plastoquinone-9 [chloroplast] + 0.00847227 prot_G00024 [chloroplast] + 0.00585607 prot_G00137 [chloroplast] + 0.00852701 prot_G00232 [chloroplast] + 0.0043989 prot_G00284 [chloroplast] + 0.00411388 prot_G00503 [chloroplast] + 0.00354605 prot_G00579 [chloroplast] + 0.00334461 prot_G00816 [chloroplast] + 0.00747528 prot_G01199 [chloroplast] + 0.0106338 prot_G01365 [chloroplast] + 0.0118793 prot_G01575 [chloroplast] + 0.0266649 prot_G01619 [chloroplast] + 0.0033811 prot_G01740 [chloroplast] + 0.0167511 prot_G01767 [chloroplast] + 0.0144323 prot_P56761 [chloroplast] + 0.00342562 prot_P56779 [chloroplast] + 0.00150243 prot_P56781 [chloroplast] + 0.0025454 prot_P56782 [chloroplast] + 0.00239724 prot_P56790 [chloroplast] + 0.00163125 prot_P60129 [chloroplast] + 0.00139477 prot_P61839 [chloroplast] + 0.00161446 prot_P62095 [chloroplast] + 0.00152104 prot_P62100 [chloroplast] + 0.00138054 prot_P62109 [chloroplast] + 0.00172321 prot_P62113 [chloroplast] => O2, oxygen [chloroplast] + 4 H+, proton [thylakoidLumen] + 2 Plastoquinol-9 [chloroplast] | several | 1.10.3.9 | ATTanz_1_CG10110 and ATTanz_1_CG10500 and ATTanz_1_CG11160 and ATTanz_1_CG11350 and ATTanz_1_1G15490 and ATTanz_1_1G42390 and ATTanz_1_1G59910 and ATTanz_1_1G70640 and ATTanz_1_2G14190 and ATTanz_1_2G29960 and ATTanz_1_3G30260 and ATTanz_1_4G14150 and ATTanz_1_5G66040 and AtCg00070 and AtCg00080 and AtCg00220 and AtCg00270 and AtCg00300 and AtCg00550 and AtCg00560 and AtCg00570 and AtCg00580 and AtCg00690 and AtCg00700 | -
photosystem II | 2 H2O, water [chloroplast] + 4 H+, proton [chloroplast] + 4 Photon [chloroplast] + 2 Plastoquinone-9 [chloroplast] + 0.00847227 prot_G00024 [chloroplast] + 0.00585607 prot_G00137 [chloroplast] + 0.00852701 prot_G00232 [chloroplast] + 0.0043989 prot_G00284 [chloroplast] + 0.00411388 prot_G00503 [chloroplast] + 0.00354605 prot_G00579 [chloroplast] + 0.00334461 prot_G00816 [chloroplast] + 0.00721216 prot_G01079 [chloroplast] + 0.0106338 prot_G01365 [chloroplast] + 0.0033811 prot_G01568 [chloroplast] + 0.0266649 prot_G01619 [chloroplast] + 0.0170967 prot_G01639 [chloroplast] + 0.0118793 prot_G01761 [chloroplast] + 0.0144323 prot_P56761 [chloroplast] + 0.00342562 prot_P56779 [chloroplast] + 0.00150243 prot_P56781 [chloroplast] + 0.0025454 prot_P56782 [chloroplast] + 0.00239724 prot_P56790 [chloroplast] + 0.00163125 prot_P60129 [chloroplast] + 0.00139477 prot_P61839 [chloroplast] + 0.00161446 prot_P62095 [chloroplast] + 0.00152104 prot_P62100 [chloroplast] + 0.00138054 prot_P62109 [chloroplast] + 0.00172321 prot_P62113 [chloroplast] => O2, oxygen [chloroplast] + 4 H+, proton [thylakoidLumen] + 2 Plastoquinol-9 [chloroplast] | several | 1.10.3.9 | ATTanz_1_CG10500 and ATTanz_1_CG10930 and ATTanz_1_CG10940 and ATTanz_1_CG12230 and ATTanz_1_1G15490 and ATTanz_1_1G42390 and ATTanz_1_1G59910 and ATTanz_1_1G70640 and ATTanz_1_2G14190 and ATTanz_1_2G29960 and ATTanz_1_3G30260 and ATTanz_1_4G28350 and ATTanz_1_5G66040 and AtCg00070 and AtCg00080 and AtCg00220 and AtCg00270 and AtCg00300 and AtCg00550 and AtCg00560 and AtCg00570 and AtCg00580 and AtCg00690 and AtCg00700 | -
photosystem II | 2 H2O, water [chloroplast] + 4 H+, proton [chloroplast] + 4 Photon [chloroplast] + 2 Plastoquinone-9 [chloroplast] + 0.00847227 prot_G00024 [chloroplast] + 0.00585607 prot_G00137 [chloroplast] + 0.00852701 prot_G00232 [chloroplast] + 0.0043989 prot_G00284 [chloroplast] + 0.00411388 prot_G00503 [chloroplast] + 0.00354605 prot_G00579 [chloroplast] + 0.00334461 prot_G00816 [chloroplast] + 0.00747528 prot_G01199 [chloroplast] + 0.0106338 prot_G01365 [chloroplast] + 0.0118793 prot_G01575 [chloroplast] + 0.0266649 prot_G01619 [chloroplast] + 0.0170967 prot_G01717 [chloroplast] + 0.0033811 prot_G01765 [chloroplast] + 0.0144323 prot_P56761 [chloroplast] + 0.00342562 prot_P56779 [chloroplast] + 0.00150243 prot_P56781 [chloroplast] + 0.0025454 prot_P56782 [chloroplast] + 0.00239724 prot_P56790 [chloroplast] + 0.00163125 prot_P60129 [chloroplast] + 0.00139477 prot_P61839 [chloroplast] + 0.00161446 prot_P62095 [chloroplast] + 0.00152104 prot_P62100 [chloroplast] + 0.00138054 prot_P62109 [chloroplast] + 0.00172321 prot_P62113 [chloroplast] => O2, oxygen [chloroplast] + 4 H+, proton [thylakoidLumen] + 2 Plastoquinol-9 [chloroplast] | several | 1.10.3.9 | ATTanz_1_CG10110 and ATTanz_1_CG10500 and ATTanz_1_CG11150 and ATTanz_1_CG11360 and ATTanz_1_1G15490 and ATTanz_1_1G42390 and ATTanz_1_1G59910 and ATTanz_1_1G70640 and ATTanz_1_2G14190 and ATTanz_1_2G29960 and ATTanz_1_3G30260 and ATTanz_1_4G14150 and ATTanz_1_5G66040 and AtCg00070 and AtCg00080 and AtCg00220 and AtCg00270 and AtCg00300 and AtCg00550 and AtCg00560 and AtCg00570 and AtCg00580 and AtCg00690 and AtCg00700 | -
photosystem II | 2 H2O, water [chloroplast] + 4 H+, proton [chloroplast] + 4 Photon [chloroplast] + 2 Plastoquinone-9 [chloroplast] + 0.00847227 prot_G00024 [chloroplast] + 0.00585607 prot_G00137 [chloroplast] + 0.00852701 prot_G00232 [chloroplast] + 0.0043989 prot_G00284 [chloroplast] + 0.00411388 prot_G00503 [chloroplast] + 0.00354605 prot_G00579 [chloroplast] + 0.00334461 prot_G00816 [chloroplast] + 0.00747528 prot_G01199 [chloroplast] + 0.0106338 prot_G01365 [chloroplast] + 0.0033811 prot_G01636 [chloroplast] + 0.0266649 prot_G01696 [chloroplast] + 0.0118793 prot_G01726 [chloroplast] + 0.0170967 prot_G01731 [chloroplast] + 0.0144323 prot_P56761 [chloroplast] + 0.00342562 prot_P56779 [chloroplast] + 0.00150243 prot_P56781 [chloroplast] + 0.0025454 prot_P56782 [chloroplast] + 0.00239724 prot_P56790 [chloroplast] + 0.00163125 prot_P60129 [chloroplast] + 0.00139477 prot_P61839 [chloroplast] + 0.00161446 prot_P62095 [chloroplast] + 0.00152104 prot_P62100 [chloroplast] + 0.00138054 prot_P62109 [chloroplast] + 0.00172321 prot_P62113 [chloroplast] => O2, oxygen [chloroplast] + 4 H+, proton [thylakoidLumen] + 2 Plastoquinol-9 [chloroplast] | several | 1.10.3.9 | ATTanz_1_CG10040 and ATTanz_1_CG10590 and ATTanz_1_CG11040 and ATTanz_1_CG11450 and ATTanz_1_1G15490 and ATTanz_1_1G42390 and ATTanz_1_1G59910 and ATTanz_1_1G70640 and ATTanz_1_2G14190 and ATTanz_1_2G29960 and ATTanz_1_3G30260 and ATTanz_1_4G14150 and ATTanz_1_5G66040 and AtCg00070 and AtCg00080 and AtCg00220 and AtCg00270 and AtCg00300 and AtCg00550 and AtCg00560 and AtCg00570 and AtCg00580 and AtCg00690 and AtCg00700 | -
photosystem II | 2 H2O, water [chloroplast] + 4 H+, proton [chloroplast] + 4 Photon [chloroplast] + 2 Plastoquinone-9 [chloroplast] + 0.00847227 prot_G00024 [chloroplast] + 0.00585607 prot_G00137 [chloroplast] + 0.00852701 prot_G00232 [chloroplast] + 0.0043989 prot_G00284 [chloroplast] + 0.00411388 prot_G00503 [chloroplast] + 0.00354605 prot_G00579 [chloroplast] + 0.00334461 prot_G00816 [chloroplast] + 0.00747528 prot_G01199 [chloroplast] + 0.0106338 prot_G01365 [chloroplast] + 0.0170967 prot_G01601 [chloroplast] + 0.0266649 prot_G01696 [chloroplast] + 0.0033811 prot_G01722 [chloroplast] + 0.0118793 prot_G01726 [chloroplast] + 0.0144323 prot_P56761 [chloroplast] + 0.00342562 prot_P56779 [chloroplast] + 0.00150243 prot_P56781 [chloroplast] + 0.0025454 prot_P56782 [chloroplast] + 0.00239724 prot_P56790 [chloroplast] + 0.00163125 prot_P60129 [chloroplast] + 0.00139477 prot_P61839 [chloroplast] + 0.00161446 prot_P62095 [chloroplast] + 0.00152104 prot_P62100 [chloroplast] + 0.00138054 prot_P62109 [chloroplast] + 0.00172321 prot_P62113 [chloroplast] => O2, oxygen [chloroplast] + 4 H+, proton [thylakoidLumen] + 2 Plastoquinol-9 [chloroplast] | several | 1.10.3.9 | ATTanz_1_CG10040 and ATTanz_1_CG10590 and ATTanz_1_CG11030 and ATTanz_1_CG11460 and ATTanz_1_1G15490 and ATTanz_1_1G42390 and ATTanz_1_1G59910 and ATTanz_1_1G70640 and ATTanz_1_2G14190 and ATTanz_1_2G29960 and ATTanz_1_3G30260 and ATTanz_1_4G14150 and ATTanz_1_5G66040 and AtCg00070 and AtCg00080 and AtCg00220 and AtCg00270 and AtCg00300 and AtCg00550 and AtCg00560 and AtCg00570 and AtCg00580 and AtCg00690 and AtCg00700 | -
photosystem II | 2 H2O, water [chloroplast] + 4 H+, proton [chloroplast] + 4 Photon [chloroplast] + 2 Plastoquinone-9 [chloroplast] + 0.00847227 prot_G00024 [chloroplast] + 0.00585607 prot_G00137 [chloroplast] + 0.00852701 prot_G00232 [chloroplast] + 0.0043989 prot_G00284 [chloroplast] + 0.00411388 prot_G00503 [chloroplast] + 0.00354605 prot_G00579 [chloroplast] + 0.00334461 prot_G00816 [chloroplast] + 0.00747528 prot_G01199 [chloroplast] + 0.0106338 prot_G01365 [chloroplast] + 0.0118793 prot_G01589 [chloroplast] + 0.0266649 prot_G01619 [chloroplast] + 0.0170967 prot_G01717 [chloroplast] + 0.0033811 prot_G01740 [chloroplast] + 0.0144323 prot_P56761 [chloroplast] + 0.00342562 prot_P56779 [chloroplast] + 0.00150243 prot_P56781 [chloroplast] + 0.0025454 prot_P56782 [chloroplast] + 0.00239724 prot_P56790 [chloroplast] + 0.00163125 prot_P60129 [chloroplast] + 0.00139477 prot_P61839 [chloroplast] + 0.00161446 prot_P62095 [chloroplast] + 0.00152104 prot_P62100 [chloroplast] + 0.00138054 prot_P62109 [chloroplast] + 0.00172321 prot_P62113 [chloroplast] => O2, oxygen [chloroplast] + 4 H+, proton [thylakoidLumen] + 2 Plastoquinol-9 [chloroplast] | several | 1.10.3.9 | ATTanz_1_CG10300 and ATTanz_1_CG10500 and ATTanz_1_CG11150 and ATTanz_1_CG11160 and ATTanz_1_1G15490 and ATTanz_1_1G42390 and ATTanz_1_1G59910 and ATTanz_1_1G70640 and ATTanz_1_2G14190 and ATTanz_1_2G29960 and ATTanz_1_3G30260 and ATTanz_1_4G14150 and ATTanz_1_5G66040 and AtCg00070 and AtCg00080 and AtCg00220 and AtCg00270 and AtCg00300 and AtCg00550 and AtCg00560 and AtCg00570 and AtCg00580 and AtCg00690 and AtCg00700 | -
photosystem II | 2 H2O, water [chloroplast] + 4 H+, proton [chloroplast] + 4 Photon [chloroplast] + 2 Plastoquinone-9 [chloroplast] + 0.00847227 prot_G00024 [chloroplast] + 0.00585607 prot_G00137 [chloroplast] + 0.00852701 prot_G00232 [chloroplast] + 0.0043989 prot_G00284 [chloroplast] + 0.00411388 prot_G00503 [chloroplast] + 0.00354605 prot_G00579 [chloroplast] + 0.00334461 prot_G00816 [chloroplast] + 0.00747528 prot_G01199 [chloroplast] + 0.0106338 prot_G01365 [chloroplast] + 0.0033811 prot_G01636 [chloroplast] + 0.0118793 prot_G01706 [chloroplast] + 0.0170967 prot_G01731 [chloroplast] + 0.014829 prot_G01779 [chloroplast] + 0.0144323 prot_P56761 [chloroplast] + 0.00342562 prot_P56779 [chloroplast] + 0.00150243 prot_P56781 [chloroplast] + 0.0025454 prot_P56782 [chloroplast] + 0.00239724 prot_P56790 [chloroplast] + 0.00163125 prot_P60129 [chloroplast] + 0.00139477 prot_P61839 [chloroplast] + 0.00161446 prot_P62095 [chloroplast] + 0.00152104 prot_P62100 [chloroplast] + 0.00138054 prot_P62109 [chloroplast] + 0.00172321 prot_P62113 [chloroplast] => O2, oxygen [chloroplast] + 4 H+, proton [thylakoidLumen] + 2 Plastoquinol-9 [chloroplast] | several | 1.10.3.9 | ATTanz_1_CG10190 and ATTanz_1_CG10430 and ATTanz_1_CG11040 and ATTanz_1_CG11450 and ATTanz_1_1G15490 and ATTanz_1_1G42390 and ATTanz_1_1G59910 and ATTanz_1_1G70640 and ATTanz_1_2G14190 and ATTanz_1_2G29960 and ATTanz_1_3G30260 and ATTanz_1_4G14150 and ATTanz_1_5G66040 and AtCg00070 and AtCg00080 and AtCg00220 and AtCg00270 and AtCg00300 and AtCg00550 and AtCg00560 and AtCg00570 and AtCg00580 and AtCg00690 and AtCg00700 | -
photosystem II | 2 H2O, water [chloroplast] + 4 H+, proton [chloroplast] + 4 Photon [chloroplast] + 2 Plastoquinone-9 [chloroplast] + 0.00847227 prot_G00024 [chloroplast] + 0.00585607 prot_G00137 [chloroplast] + 0.00852701 prot_G00232 [chloroplast] + 0.0043989 prot_G00284 [chloroplast] + 0.00411388 prot_G00503 [chloroplast] + 0.00354605 prot_G00579 [chloroplast] + 0.00334461 prot_G00816 [chloroplast] + 0.00747528 prot_G01199 [chloroplast] + 0.0106338 prot_G01365 [chloroplast] + 0.0170967 prot_G01601 [chloroplast] + 0.0118793 prot_G01706 [chloroplast] + 0.0033811 prot_G01722 [chloroplast] + 0.014829 prot_G01779 [chloroplast] + 0.0144323 prot_P56761 [chloroplast] + 0.00342562 prot_P56779 [chloroplast] + 0.00150243 prot_P56781 [chloroplast] + 0.0025454 prot_P56782 [chloroplast] + 0.00239724 prot_P56790 [chloroplast] + 0.00163125 prot_P60129 [chloroplast] + 0.00139477 prot_P61839 [chloroplast] + 0.00161446 prot_P62095 [chloroplast] + 0.00152104 prot_P62100 [chloroplast] + 0.00138054 prot_P62109 [chloroplast] + 0.00172321 prot_P62113 [chloroplast] => O2, oxygen [chloroplast] + 4 H+, proton [thylakoidLumen] + 2 Plastoquinol-9 [chloroplast] | several | 1.10.3.9 | ATTanz_1_CG10190 and ATTanz_1_CG10430 and ATTanz_1_CG11030 and ATTanz_1_CG11460 and ATTanz_1_1G15490 and ATTanz_1_1G42390 and ATTanz_1_1G59910 and ATTanz_1_1G70640 and ATTanz_1_2G14190 and ATTanz_1_2G29960 and ATTanz_1_3G30260 and ATTanz_1_4G14150 and ATTanz_1_5G66040 and AtCg00070 and AtCg00080 and AtCg00220 and AtCg00270 and AtCg00300 and AtCg00550 and AtCg00560 and AtCg00570 and AtCg00580 and AtCg00690 and AtCg00700 | -
photosystem II | 2 H2O, water [chloroplast] + 4 H+, proton [chloroplast] + 4 Photon [chloroplast] + 2 Plastoquinone-9 [chloroplast] + 0.00847227 prot_G00024 [chloroplast] + 0.00585607 prot_G00137 [chloroplast] + 0.00852701 prot_G00232 [chloroplast] + 0.0043989 prot_G00284 [chloroplast] + 0.00411388 prot_G00503 [chloroplast] + 0.00354605 prot_G00579 [chloroplast] + 0.00334461 prot_G00816 [chloroplast] + 0.00747528 prot_G01199 [chloroplast] + 0.0106338 prot_G01365 [chloroplast] + 0.0118793 prot_G01575 [chloroplast] + 0.0170967 prot_G01673 [chloroplast] + 0.0266649 prot_G01696 [chloroplast] + 0.0033811 prot_G01740 [chloroplast] + 0.0144323 prot_P56761 [chloroplast] + 0.00342562 prot_P56779 [chloroplast] + 0.00150243 prot_P56781 [chloroplast] + 0.0025454 prot_P56782 [chloroplast] + 0.00239724 prot_P56790 [chloroplast] + 0.00163125 prot_P60129 [chloroplast] + 0.00139477 prot_P61839 [chloroplast] + 0.00161446 prot_P62095 [chloroplast] + 0.00152104 prot_P62100 [chloroplast] + 0.00138054 prot_P62109 [chloroplast] + 0.00172321 prot_P62113 [chloroplast] => O2, oxygen [chloroplast] + 4 H+, proton [thylakoidLumen] + 2 Plastoquinol-9 [chloroplast] | several | 1.10.3.9 | ATTanz_1_CG10110 and ATTanz_1_CG10590 and ATTanz_1_CG11160 and ATTanz_1_CG11250 and ATTanz_1_1G15490 and ATTanz_1_1G42390 and ATTanz_1_1G59910 and ATTanz_1_1G70640 and ATTanz_1_2G14190 and ATTanz_1_2G29960 and ATTanz_1_3G30260 and ATTanz_1_4G14150 and ATTanz_1_5G66040 and AtCg00070 and AtCg00080 and AtCg00220 and AtCg00270 and AtCg00300 and AtCg00550 and AtCg00560 and AtCg00570 and AtCg00580 and AtCg00690 and AtCg00700 | -
photosystem II | 2 H2O, water [chloroplast] + 4 H+, proton [chloroplast] + 4 Photon [chloroplast] + 2 Plastoquinone-9 [chloroplast] + 0.00847227 prot_G00024 [chloroplast] + 0.00585607 prot_G00137 [chloroplast] + 0.00852701 prot_G00232 [chloroplast] + 0.0043989 prot_G00284 [chloroplast] + 0.00411388 prot_G00503 [chloroplast] + 0.00354605 prot_G00579 [chloroplast] + 0.00334461 prot_G00816 [chloroplast] + 0.00747528 prot_G01199 [chloroplast] + 0.0106338 prot_G01365 [chloroplast] + 0.0118793 prot_G01575 [chloroplast] + 0.0033811 prot_G01664 [chloroplast] + 0.0266649 prot_G01696 [chloroplast] + 0.0170967 prot_G01717 [chloroplast] + 0.0144323 prot_P56761 [chloroplast] + 0.00342562 prot_P56779 [chloroplast] + 0.00150243 prot_P56781 [chloroplast] + 0.0025454 prot_P56782 [chloroplast] + 0.00239724 prot_P56790 [chloroplast] + 0.00163125 prot_P60129 [chloroplast] + 0.00139477 prot_P61839 [chloroplast] + 0.00161446 prot_P62095 [chloroplast] + 0.00152104 prot_P62100 [chloroplast] + 0.00138054 prot_P62109 [chloroplast] + 0.00172321 prot_P62113 [chloroplast] => O2, oxygen [chloroplast] + 4 H+, proton [thylakoidLumen] + 2 Plastoquinol-9 [chloroplast] | several | 1.10.3.9 | ATTanz_1_CG10110 and ATTanz_1_CG10590 and ATTanz_1_CG11150 and ATTanz_1_CG11260 and ATTanz_1_1G15490 and ATTanz_1_1G42390 and ATTanz_1_1G59910 and ATTanz_1_1G70640 and ATTanz_1_2G14190 and ATTanz_1_2G29960 and ATTanz_1_3G30260 and ATTanz_1_4G14150 and ATTanz_1_5G66040 and AtCg00070 and AtCg00080 and AtCg00220 and AtCg00270 and AtCg00300 and AtCg00550 and AtCg00560 and AtCg00570 and AtCg00580 and AtCg00690 and AtCg00700 | -
photosystem II | 2 H2O, water [chloroplast] + 4 H+, proton [chloroplast] + 4 Photon [chloroplast] + 2 Plastoquinone-9 [chloroplast] + 0.00847227 prot_G00024 [chloroplast] + 0.00585607 prot_G00137 [chloroplast] + 0.00852701 prot_G00232 [chloroplast] + 0.0043989 prot_G00284 [chloroplast] + 0.00411388 prot_G00503 [chloroplast] + 0.00354605 prot_G00579 [chloroplast] + 0.00334461 prot_G00816 [chloroplast] + 0.00747528 prot_G01199 [chloroplast] + 0.0106338 prot_G01365 [chloroplast] + 0.0118793 prot_G01575 [chloroplast] + 0.0266649 prot_G01619 [chloroplast] + 0.0170967 prot_G01639 [chloroplast] + 0.0033811 prot_G01684 [chloroplast] + 0.0144323 prot_P56761 [chloroplast] + 0.00342562 prot_P56779 [chloroplast] + 0.00150243 prot_P56781 [chloroplast] + 0.0025454 prot_P56782 [chloroplast] + 0.00239724 prot_P56790 [chloroplast] + 0.00163125 prot_P60129 [chloroplast] + 0.00139477 prot_P61839 [chloroplast] + 0.00161446 prot_P62095 [chloroplast] + 0.00152104 prot_P62100 [chloroplast] + 0.00138054 prot_P62109 [chloroplast] + 0.00172321 prot_P62113 [chloroplast] => O2, oxygen [chloroplast] + 4 H+, proton [thylakoidLumen] + 2 Plastoquinol-9 [chloroplast] | several | 1.10.3.9 | ATTanz_1_CG10110 and ATTanz_1_CG10500 and ATTanz_1_CG10930 and ATTanz_1_CG11570 and ATTanz_1_1G15490 and ATTanz_1_1G42390 and ATTanz_1_1G59910 and ATTanz_1_1G70640 and ATTanz_1_2G14190 and ATTanz_1_2G29960 and ATTanz_1_3G30260 and ATTanz_1_4G14150 and ATTanz_1_5G66040 and AtCg00070 and AtCg00080 and AtCg00220 and AtCg00270 and AtCg00300 and AtCg00550 and AtCg00560 and AtCg00570 and AtCg00580 and AtCg00690 and AtCg00700 | -

Subsystem: Lightreactions